CH (cumbof/muODE): adenine and adenosine salvage I
Organism: an organism or community that the file does not name
15 reactions and 2 genes.

1. Adenosine:phosphate alpha-D-ribosyltransferase (rxn01138_c0), EC 2.4.2.1
   Phosphate + Adenosine ⇌ Adenine + Ribose 1-phosphate  (cytosol)
   Genes: CP036523_1_1600

2. AMP:diphosphate phospho-D-ribosyltransferase (rxn00139_c0), EC 2.4.2.7
   PRPP + Adenine → PPi + H+ + AMP  (cytosol)
   Genes: CP036523_1_1792

3. Deoxyadenosine:orthophosphate ribosyltransferase (rxn01859_c0), EC 2.4.2.1
   Phosphate + Deoxyadenosine ⇌ Adenine + deoxyribose-1-phosphate  (cytosol)
   Genes: CP036523_1_1600

4. Deoxyguanosine:orthophosphate ribosyltransferase (rxn01446_c0), EC 2.4.2.1
   Phosphate + Deoxyguanosine ⇌ Guanine + deoxyribose-1-phosphate  (cytosol)
   Genes: CP036523_1_1600

5. GMP:diphosphate 5-phospho-alpha-D-ribosyltransferase (rxn00915_c0), EC 2.4.2.7
   PRPP + Guanine → PPi + H+ + GMP  (cytosol)
   Genes: CP036523_1_1792

6. guanosine:phosphate alpha-D-ribosyltransferase (rxn01548_c0), EC 2.4.2.1
   Phosphate + Guanosine ⇌ Ribose 1-phosphate + Guanine  (cytosol)
   Genes: CP036523_1_1600

7. inosine:phosphate alpha-D-ribosyltransferase (rxn01358_c0), EC 2.4.2.1
   Phosphate + Inosine ⇌ Ribose 1-phosphate + HYXN  (cytosol)
   Genes: CP036523_1_1600

8. Deoxyinosine:orthophosphate ribosyltransferase (rxn01985_c0), EC 2.4.2.1
   Phosphate + Deoxyinosine ⇌ HYXN + deoxyribose-1-phosphate  (cytosol)
   Genes: CP036523_1_1600

9. deoxyuridine:orthophosphate 2-deoxy-D-ribosyltransferase (rxn01799_c0), EC 2.4.2.1
   Phosphate + Deoxyuridine ⇌ Uracil + deoxyribose-1-phosphate  (cytosol)
   Genes: CP036523_1_1600

10. purine-nucleoside:phosphate ribosyltransferase (rxn01684_c0), EC 2.4.2.1
   Phosphate + Nebularine ⇌ Ribose 1-phosphate + Purine  (cytosol)
   Genes: CP036523_1_1600

11. N-Ribosylnicotinamide:orthophosphate ribosyltransferase (rxn01646_c0), EC 2.4.2.1
   Phosphate + N-Ribosylnicotinamide → H+ + Ribose 1-phosphate + Nicotinamide  (cytosol)
   Genes: CP036523_1_1600

12. Nicotinate D-ribonucleoside:orthophosphate ribosyltransferase (rxn01647_c0), EC 2.4.2.1
   Phosphate + Nicotinate D-ribonucleoside → H+ + Ribose 1-phosphate + Niacin  (cytosol)
   Genes: CP036523_1_1600

13. Xanthosine:orthophosphate ribosyltransferase (rxn01649_c0), EC 2.4.2.1
   Phosphate + Xanthosine → Ribose 1-phosphate + XAN  (cytosol)
   Genes: CP036523_1_1600

14. 1-(5'-Phosphoribosyl)-5-amino-4-imidazolecarboxamide:pyrophosphate phosphoribosyltransferase (rxn03039_c0), EC 2.4.2.7
   PRPP + 5-Amino-4-imidazolecarboxyamide → PPi + H+ + AICAR  (cytosol)
   Genes: CP036523_1_1792

15. adenine phosphoribosyltransferase (rxn12778_c0), EC 2.4.2.7
   PPi + H+ + AICAR ⇌ PRPP + C04051  (cytosol)
   Genes: CP036523_1_1792

Genes: CP036523_1_1792, CP036523_1_1600